Pyruvate metabolism in Gardnerella vaginalis
Subsystem of 2702.516 (emmamglass/bacterialvaginosis_interactions), a genome-scale metabolic model of Gardnerella vaginalis. It holds 4 reactions and 4 genes.
The model file names no subsystems; reactions are grouped by the subsystem or pathway that their identifiers have in BiGG, VMH, KEGG or MetaCyc, so a group may be only a fragment of its pathway.
Gene identifiers with a prefix, such as gva:HMPREF0424_0886, appear to be sequence matches in KEGG and can belong to other species.

1. Pyruvate Formate Lyase (rxn34258_c), EC 2.3.1.54
   CoA + Pyruvate <-> Acetyl-CoA + Formate  (cytosol)
   Genes: gva:HMPREF0424_0886

2. Glyoxalase Ii (rxn33079_c), EC 3.1.2.6
   (R)-S-Lactoylglutathione + H2O <-> GSH + D-Lactate + H+  (cytosol)
   Genes: hde:HDEF_2129

3. NTP:pyruvate O2-phosphotransferase (rxn01667_c), EC 2.7.1.40
   NTP + Pyruvate <-> NDP + Phosphoenolpyruvate + H+  (cytosol)
   Genes: gva:HMPREF0424_0607

4. Phosphoenolpyruvate Carboxylase (rxn32421_c), EC 4.1.1.31
   H2O + CO2 + Phosphoenolpyruvate <-> Phosphate + Oxaloacetate + H+  (cytosol)
   Genes: gva:HMPREF0424_0018